Cardiolipin Biosynthesis CL(11:0/i-14:0/17:0/a-25:0) (SMP0187599)

Organism: Homo sapiens
Category: Metabolite Pathway / Metabolic

Summary
Cardiolipin (CL) is an important component of the inner mitochondrial membrane where it constitutes about 20% of the total lipid composition. It is essential for the optimal function of numerous enzymes that are involved in mitochondrial energy metabolism (Wikipedia). Cardiolipin biosynthesis occurs mainly in the mitochondria, but there also exists an alternative synthesis route for CDP-diacylglycerol that takes place in the endoplasmic reticulum. This second route may supplement this pathway. All membrane-localized enzymes are coloured dark green in the image. First, dihydroxyacetone phosphate (or glycerone phosphate) from glycolysis is used by the cytosolic enzyme glycerol-3-phosphate dehydrogenase [NAD(+)] to synthesize sn-glycerol 3-phosphate. Second, the mitochondrial outer membrane enzyme glycerol-3-phosphate acyltransferase esterifies an acyl-group to the sn-1 position of sn-glycerol 3-phosphate to form 1-acyl-sn-glycerol 3-phosphate (lysophosphatidic acid or LPA). Third, the enzyme 1-acyl-sn-glycerol-3-phosphate acyltransferase converts LPA into phosphatidic acid (PA or 1,2-diacyl-sn-glycerol 3-phosphate) by esterifying an acyl-group to the sn-2 position of the glycerol backbone. PA is then transferred to the inner mitochondrial membrane to continue cardiolipin synthesis. Fourth, magnesium-dependent phosphatidate cytidylyltransferase catalyzes the conversion of PA into CDP-diacylglycerol. Fifth, CDP-diacylglycerol--glycerol-3-phosphate 3-phosphatidyltransferase synthesizes phosphatidylglycerophosphate (PGP). Sixth, phosphatidylglycerophosphatase and protein-tyrosine phosphatase dephosphorylates PGP to form phosphatidylglycerol (PG). Last, cardiolipin synthase catalyzes the synthesis of cardiolipin by transferring a phosphatidyl group from a second CDP-diacylglycerol to PG. It requires a divalent metal cation cofactor.

References
PMID 16678169, PMID 21173190, PMID 22409430, PMID 18238778, PMID 16460752, PMID 24549054, PMID 7772607, PMID 14702039, PMID 17974005